A KEGG organism pathway
Organism: Salmonella enterica subsp. enterica serovar Typhimurium ST4/74 (Prokaryotes > Bacteria > Enterobacteria > Salmonella)
The steps and any description are KEGG's general ones. This genome's genes are matched to them by orthology.

Reaction sequence 1:
(1) D-Fructose 6-phosphate => D-Glucosamine 6-phosphate. L-Glutamine + D-Fructose 6-phosphate <=> L-Glutamate + D-Glucosamine 6-phosphate (R00768, EC 2.6.1.16). Catalysed by glutamine---fructose-6-phosphate transaminase (isomerizing): glmS (STM474_4040).
(2) D-Glucosamine 6-phosphate <=> alpha-D-Glucosamine 1-phosphate. alpha-D-Glucosamine 1-phosphate <=> D-Glucosamine 6-phosphate (R02060, EC 5.4.2.10). Catalysed by phosphoglucosamine mutase: glmM (STM474_3452).
(3) alpha-D-Glucosamine 1-phosphate => N-Acetyl-alpha-D-glucosamine 1-phosphate. Acetyl-CoA + alpha-D-Glucosamine 1-phosphate <=> CoA + N-Acetyl-alpha-D-glucosamine 1-phosphate (R05332, EC 2.3.1.157). Catalysed by bifunctional UDP-N-acetylglucosamine pyrophosphorylase / glucosamine-1-phosphate N-acetyltransferase: glmU (STM474_4041).
(4) N-Acetyl-alpha-D-glucosamine 1-phosphate => UDP-N-acetyl-alpha-D-glucosamine. UTP + N-Acetyl-alpha-D-glucosamine 1-phosphate <=> Diphosphate + UDP-N-acetyl-alpha-D-glucosamine (R00416, EC 2.7.7.23). Catalysed by bifunctional UDP-N-acetylglucosamine pyrophosphorylase / glucosamine-1-phosphate N-acetyltransferase: glmU.
(5) UDP-N-acetyl-alpha-D-glucosamine => UDP-N-acetyl-3-(1-carboxyvinyl)-D-glucosamine. Phosphoenolpyruvate + UDP-N-acetyl-alpha-D-glucosamine <=> UDP-N-acetyl-3-(1-carboxyvinyl)-D-glucosamine + Orthophosphate (R00660, EC 2.5.1.7). Catalysed by UDP-N-acetylglucosamine 1-carboxyvinyltransferase: murA (STM474_3467).
(6) UDP-N-acetyl-3-(1-carboxyvinyl)-D-glucosamine => UDP-N-acetylmuramate. UDP-N-acetylmuramate + NAD+ <=> UDP-N-acetyl-3-(1-carboxyvinyl)-D-glucosamine + NADH + H+ (R03191, EC 1.3.1.98). Catalysed by UDP-N-acetylmuramate dehydrogenase: murB (STM474_4321). Alternatively: UDP-N-acetylmuramate + NADP+ <=> UDP-N-acetyl-3-(1-carboxyvinyl)-D-glucosamine + NADPH + H+ (R03192, EC 1.3.1.98). Catalysed by UDP-N-acetylmuramate dehydrogenase: murB.

Reaction sequence 2:
(1) alpha-D-Glucose => alpha-D-Glucose 6-phosphate. ATP + alpha-D-Glucose <=> ADP + alpha-D-Glucose 6-phosphate (R01786, EC 2.7.1.2). Catalysed by glucokinase: glk (STM474_2504).
(2) alpha-D-Glucose 6-phosphate <=> D-Glucose 1-phosphate. D-Glucose 1-phosphate <=> alpha-D-Glucose 6-phosphate (R00959, EC 5.4.2.2). Catalysed by phosphoglucomutase: pgm (STM474_0719).
(3) D-Glucose 1-phosphate <=> UDP-glucose. UTP + D-Glucose 1-phosphate <=> Diphosphate + UDP-glucose (R00289, EC 2.7.7.9). Catalysed by UTP--glucose-1-phosphate uridylyltransferase: galU (STM474_1769), galF (STM474_2183).

Reaction sequence 3:
(1) D-Fructose 6-phosphate <=> D-Mannose 6-phosphate. D-Mannose 6-phosphate <=> D-Fructose 6-phosphate (R00772, EC 5.3.1.8). Catalysed by mannose-6-phosphate isomerase: manA (STM474_1474).
(2) D-Mannose 6-phosphate <=> D-Mannose 1-phosphate (R01818, EC 5.4.2.8). Catalysed by phosphomannomutase: rfbK (STM474_2168), cpsG (STM474_2189).
(3) D-Mannose 1-phosphate <=> GDP-mannose. GTP + D-Mannose 1-phosphate <=> Diphosphate + GDP-mannose (R00885, EC 2.7.7.13). Catalysed by mannose-1-phosphate guanylyltransferase: rfbM (STM474_2169), manC (STM474_2190).

Reaction sequence 4:
(1) alpha-D-Galactose => alpha-D-Galactose 1-phosphate. ATP + alpha-D-Galactose <=> ADP + alpha-D-Galactose 1-phosphate (R01092, EC 2.7.1.6). Catalysed by galactokinase: galK (STM474_0799).
(2) alpha-D-Galactose 1-phosphate <=> UDP-alpha-D-galactose. UDP-glucose + alpha-D-Galactose 1-phosphate <=> D-Glucose 1-phosphate + UDP-alpha-D-galactose (R00955, EC 2.7.7.12). Catalysed by UDPglucose--hexose-1-phosphate uridylyltransferase: galT (STM474_0800).

Further reactions:
  1,6-Anhydro-N-acetyl-beta-muramate => N-Acetylmuramic acid 6-phosphate. ATP + 1,6-Anhydro-N-acetyl-beta-muramate + H2O <=> ADP + N-Acetylmuramic acid 6-phosphate (R12755, EC 2.7.1.170). Catalysed by anhydro-N-acetylmuramic acid kinase: anmK (STM474_1453).
  UDP-glucose => UDP-glucuronate. UDP-glucose + H2O + 2 NAD+ <=> UDP-glucuronate + 2 NADH + 2 H+ (R00286, EC 1.1.1.22). Catalysed by UDPglucose 6-dehydrogenase: udg (STM474_2165).
  N-Acetyl-D-glucosamine => N-Acetyl-D-glucosamine 6-phosphate. ATP + N-Acetyl-D-glucosamine <=> ADP + N-Acetyl-D-glucosamine 6-phosphate (R01201, EC 2.7.1.59). Catalysed by N-acetylglucosamine kinase: ycfX (STM474_1217).
  UDP-glucose <=> UDP-alpha-D-galactose (R00291, EC 5.1.3.2). Catalysed by UDP-glucose 4-epimerase: galE (STM474_0801).
  D-Glucosamine 6-phosphate => D-Fructose 6-phosphate. D-Glucosamine 6-phosphate + H2O <=> D-Fructose 6-phosphate + Ammonia (R00765, EC 3.5.99.6). Catalysed by glucosamine-6-phosphate deaminase: nagB (STM474_0705).
  UDP-N-acetyl-alpha-D-glucosamine <=> UDP-N-acetyl-D-mannosamine (R00420, EC 5.1.3.14). Catalysed by UDP-N-acetylglucosamine 2-epimerase (non-hydrolysing): wecB (STM474_4098).
  N-Acetyl-D-mannosamine => N-Acetyl-D-mannosamine 6-phosphate. ATP + N-Acetyl-D-mannosamine <=> ADP + N-Acetyl-D-mannosamine 6-phosphate (R02705, EC 2.7.1.60). Catalysed by N-acylmannosamine kinase: nanK (STM474_3496).
  N-Acetyl-D-mannosamine 6-phosphate <=> N-Acetyl-D-glucosamine 6-phosphate. N-Acetyl-D-glucosamine 6-phosphate <=> N-Acetyl-D-mannosamine 6-phosphate (R02087, EC 5.1.3.9). Catalysed by N-acylglucosamine-6-phosphate 2-epimerase: STM474_1123, nanE (STM474_3497).
  N-Acetyl-D-glucosamine 6-phosphate => D-Glucosamine 6-phosphate. N-Acetyl-D-glucosamine 6-phosphate + H2O <=> D-Glucosamine 6-phosphate + Acetate (R02059, EC 3.5.1.25). Catalysed by N-acetylglucosamine-6-phosphate deacetylase: nagA (STM474_0704).
  N-Acetyl-D-glucosamine => N-Acetyl-D-glucosamine 6-phosphate. Protein N(pi)-phospho-L-histidine + N-Acetyl-D-glucosamine <=> Protein histidine + N-Acetyl-D-glucosamine 6-phosphate (R05199, EC 2.7.1.193). Catalysed by sugar PTS system EIIA component: crr (STM474_2536); N-acetylglucosamine PTS system EIICBA or EIICB component: nagE (STM474_0706).
  Chitobiose => N-Acetyl-D-glucosamine. Chitobiose + H2O <=> 2 N-Acetyl-D-glucosamine (R00022, EC 3.2.1.52). Catalysed by beta-N-acetylhexosaminidase: nagZ (STM474_1206).
  N-Acetylmuramic acid 6-phosphate <=> N-Acetyl-D-glucosamine 6-phosphate. (R)-Lactate + N-Acetyl-D-glucosamine 6-phosphate <=> N-Acetylmuramic acid 6-phosphate + H2O (R08555, EC 4.2.1.126). Catalysed by N-acetylmuramic acid 6-phosphate etherase: murQ (STM474_2676).
  N-Acetylmuramate => N-Acetylmuramic acid 6-phosphate. N-Acetylmuramate + Protein N(pi)-phospho-L-histidine <=> N-Acetylmuramic acid 6-phosphate + Protein histidine (R08559, EC 2.7.1.192). Catalysed by sugar PTS system EIIA component: crr.
  alpha-D-Glucose 6-phosphate <=> beta-D-Fructose 6-phosphate (R02740, EC 5.3.1.9). Catalysed by glucose-6-phosphate isomerase: pgi (STM474_4415); glucose-6-phosphate isomerase, archaeal: STM474_2892.
  alpha-D-Glucose 6-phosphate <=> D-Fructose 6-phosphate (R13199, EC 5.3.1.9). Catalysed by glucose-6-phosphate isomerase: pgi; glucose-6-phosphate isomerase, archaeal: STM474_2892.
  D-Glucose 1-phosphate <=> ADP-glucose. ATP + D-Glucose 1-phosphate <=> Diphosphate + ADP-glucose (R00948, EC 2.7.7.27). Catalysed by glucose-1-phosphate adenylyltransferase: glgC (STM474_3703).
  D-Glucose 1-phosphate <=> CDP-glucose. CTP + D-Glucose 1-phosphate <=> Diphosphate + CDP-glucose (R00956, EC 2.7.7.33). Catalysed by glucose-1-phosphate cytidylyltransferase: rfbF (STM474_2177).
  D-Glucose 1-phosphate => dTDP-glucose. dTTP + D-Glucose 1-phosphate <=> Diphosphate + dTDP-glucose (R02328, EC 2.7.7.24). Catalysed by glucose-1-phosphate thymidylyltransferase: rfbA (STM474_2180).
  D-Mannose => D-Mannose 6-phosphate. Protein N(pi)-phospho-L-histidine + D-Mannose <=> Protein histidine + D-Mannose 6-phosphate (R02630, EC 2.7.1.191). Catalysed by mannose PTS system EIIA component: STM474_0597; mannose PTS system EIIAB component: manX (STM474_1852); mannose PTS system EIIC component: manY (STM474_1853); mannose PTS system EIID component: manZ (STM474_1854).
  D-Fructose => D-Fructose 6-phosphate. ATP + D-Fructose <=> ADP + D-Fructose 6-phosphate (R00760, EC 2.7.1.4). Catalysed by fructokinase: yajF (STM474_0410).
  D-Glucose => alpha-D-Glucose 6-phosphate. Protein N(pi)-phospho-L-histidine + D-Glucose <=> Protein histidine + alpha-D-Glucose 6-phosphate (R02738, EC 2.7.1.199). Catalysed by sugar PTS system EIIA component: crr; glucose PTS system EIICB or EIICBA component: ptgcb (STM474_1200); glucose PTS system EIICBA or EIICB component: STM474_2893.

This pathway is Amino sugar and nucleotide sugar metabolism - Salmonella enterica subsp. enterica serovar Typhimurium ST4/74.
KEGG pathway seb00520
Class: Metabolism > Glycan biosynthesis and metabolism

Modules complete in this genome:
  UDP-Glc biosynthesis, Glc => UDP-Glc (M00549)
  UDP-Gal biosynthesis, Gal => UDP-Gal (M00554)
  UDP-GlcNAc biosynthesis, prokaryotes, Fru-6P => UDP-GlcNAc (M00909)
  UDP-MurNAc biosynthesis, Fru-6P => UDP-MurNAc (M00995)
  GDP-Man biosynthesis, Fru-6P => GDP-Man (M01000)
